One subsystem of agita_genomic (mishakula-group/Dechloromonas_agitata_GSM), a genome-scale metabolic model of an organism or community that the file does not name: 46 reactions and 10 genes.

1. ATP:D-glucose 6-phosphotransferase, EC 2.7.1.1, 2.7.1.2
   D-Glucose-c0 + ATP-c0 → H+-c0 + ADP-c0 + D-glucose-6-phosphate-c0  (cytosol)
   Genes: NZ_KI912532_1_1518176_1517277

2. D-glucose-6-phosphate aldose-ketose-isomerase, EC 5.3.1.9
   D-glucose-6-phosphate-c0 ⇌ D-fructose-6-phosphate  (cytosol)
   Genes: NZ_KI912532_1_1506005_1504437

3. L-glutamine:D-fructose-6-phosphate isomerase (deaminating), EC 2.6.1.16, 5.3.1.19
   L-Glutamine-c0 + D-fructose-6-phosphate ⇌ L-Glutamate-c0 + D-Glucosamine phosphate-c0  (cytosol)
   Genes: NZ_KI912532_1_1185564_1183744

4. acetyl-CoA:D-glucosamine-6-phosphate N-acetyltransferase, EC 2.3.1.4
   Acetyl-CoA-c0 + D-Glucosamine phosphate-c0 → H+-c0 + CoA-c0 + N-Acetyl-D-glucosamine 6-phosphate-c0  (cytosol)
   Genes: NZ_KI912532_1_1570088_1568517 or NZ_KI912532_1_1957739_1959232 or NZ_KI912532_1_2322410_2323882 or NZ_KI912532_1_779562_778081

5. N-Acetyl-D-glucosamine 1-phosphate 1,6-phosphomutase, EC 5.4.2.3, 2.7.5.2
   N-Acetyl-D-glucosamine 6-phosphate-c0 ⇌ N-Acetyl-D-glucosamine1-phosphate-c0  (cytosol)
   Genes: NZ_KI912532_1_25316_23973

6. UTP:N-acetyl-alpha-D-glucosamine-1-phosphate uridylyltransferase, EC 2.7.7.23
   UTP-c0 + N-Acetyl-D-glucosamine1-phosphate-c0 ⇌ PPi-c0 + UDP-N-acetylglucosamine-c0  (cytosol)
   Genes: NZ_KI912532_1_626205_624850

7. L-glutamine:D-fructose-6-phosphate isomerase (deaminating), EC 2.6.1.16, 5.3.1.19
   L-Glutamine-c0 + beta-D-Fructose 6-phosphate-c0 ⇌ L-Glutamate-c0 + D-Glucosamine phosphate-c0  (cytosol)
   Genes: NZ_KI912532_1_1185564_1183744

8. beta-D-Glucose 6-phosphate ketol-isomerase, EC 5.3.1.9
   beta-D-Glucose 6-phosphate-c0 ⇌ D-fructose-6-phosphate  (cytosol)
   Genes: NZ_KI912532_1_1506005_1504437

9. alpha-D-Glucose 6-phosphate ketol-isomerase, EC 5.3.1.9
   D-glucose-6-phosphate-c0 ⇌ beta-D-Glucose 6-phosphate-c0  (cytosol)
   Genes: NZ_KI912532_1_1506005_1504437

10. ITP:D-glucose 6-phosphotransferase, EC 2.7.1.1, 2.7.1.2
   D-Glucose-c0 + ITP-c0 → H+-c0 + D-glucose-6-phosphate-c0 + IDP-c0  (cytosol)
   Genes: NZ_KI912532_1_1518176_1517277

11. ATP:D-fructose 6-phosphotransferase, EC 2.7.1.4
   ATP-c0 + D-Fructose-c0 → H+-c0 + ADP-c0 + D-fructose-6-phosphate  (cytosol)
   Genes: NZ_KI912532_1_1518176_1517277 or NZ_KI912532_1_839601_840488

12. ITP:D-fructose 6-phosphotransferase, EC 2.7.1.1, 2.7.1.2
   ITP-c0 + D-Fructose-c0 → H+-c0 + IDP-c0 + D-fructose-6-phosphate  (cytosol)
   Genes: NZ_KI912532_1_1518176_1517277

13. dATP:D-glucose 6-phosphotransferase, EC 2.7.1.1, 2.7.1.2
   D-Glucose-c0 + dATP-c0 → H+-c0 + D-glucose-6-phosphate-c0 + dADP-c0  (cytosol)
   Genes: NZ_KI912532_1_1518176_1517277

14. dATP:D-fructose 6-phosphotransferase, EC 2.7.1.1, 2.7.1.2
   D-Fructose-c0 + dATP-c0 → H+-c0 + D-fructose-6-phosphate + dADP-c0  (cytosol)
   Genes: NZ_KI912532_1_1518176_1517277

15. ATP:D-mannose 6-phosphotransferase, EC 2.7.1.7
   ATP-c0 + D-Mannose-c0 → H+-c0 + ADP-c0 + D-mannose-6-phosphate-c0  (cytosol)
   Genes: NZ_KI912532_1_1518176_1517277 or NZ_KI912532_1_839601_840488

16. ITP:D-mannose 6-phosphotransferase, EC 2.7.1.1, 2.7.1.2
   ITP-c0 + D-Mannose-c0 → H+-c0 + IDP-c0 + D-mannose-6-phosphate-c0  (cytosol)
   Genes: NZ_KI912532_1_1518176_1517277

17. dATP:D-mannose 6-phosphotransferase, EC 2.7.1.1, 2.7.1.2
   dATP-c0 + D-Mannose-c0 → H+-c0 + D-mannose-6-phosphate-c0 + dADP-c0  (cytosol)
   Genes: NZ_KI912532_1_1518176_1517277

18. ATP:beta-D-glucose 6-phosphotransferase, EC 2.7.1.1, 2.7.1.2
   ATP-c0 + beta-D-Glucose → H+-c0 + ADP-c0 + beta-D-Glucose 6-phosphate-c0  (cytosol)
   Genes: NZ_KI912532_1_1518176_1517277

19. ATP:D-glucosamine 6-phosphotransferase, EC 2.7.1.1, 2.7.1.2
   ATP-c0 + GLUM-c0 → H+-c0 + ADP-c0 + D-Glucosamine phosphate-c0  (cytosol)
   Genes: NZ_KI912532_1_1518176_1517277

20. ITP:D-glucosamine 6-phosphotransferase, EC 2.7.1.1, 2.7.1.2
   ITP-c0 + GLUM-c0 → H+-c0 + IDP-c0 + D-Glucosamine phosphate-c0  (cytosol)
   Genes: NZ_KI912532_1_1518176_1517277

21. dATP:D-glucosamine 6-phosphotransferase, EC 2.7.1.1, 2.7.1.2
   dATP-c0 + GLUM-c0 → H+-c0 + D-Glucosamine phosphate-c0 + dADP-c0  (cytosol)
   Genes: NZ_KI912532_1_1518176_1517277

22. ATP:D-hexose 6-phosphotransferase, EC 2.7.1.1, 2.7.1.2
   ATP-c0 + D-Hexose → ADP-c0 + D-Hexose 6-phosphate  (cytosol)
   Genes: NZ_KI912532_1_1518176_1517277

23. ITP:D-hexose 6-phosphotransferase, EC 2.7.1.1, 2.7.1.2
   ITP-c0 + D-Hexose → IDP-c0 + D-Hexose 6-phosphate  (cytosol)
   Genes: NZ_KI912532_1_1518176_1517277

24. dATP:D-hexose 6-phosphotransferase, EC 2.7.1.1, 2.7.1.2
   dATP-c0 + D-Hexose → dADP-c0 + D-Hexose 6-phosphate  (cytosol)
   Genes: NZ_KI912532_1_1518176_1517277

25. ATP:D-hexose 6-phosphotransferase, EC 2.7.1.1, 2.7.1.2
   ATP-c0 + Sorbitol-c0 → H+-c0 + ADP-c0 + Sorbitol 6-phosphate-c0  (cytosol)
   Genes: NZ_KI912532_1_1518176_1517277

26. ITP:D-hexose 6-phosphotransferase, EC 2.7.1.1, 2.7.1.2
   ITP-c0 + Sorbitol-c0 → H+-c0 + IDP-c0 + Sorbitol 6-phosphate-c0  (cytosol)
   Genes: NZ_KI912532_1_1518176_1517277

27. dATP:D-hexose 6-phosphotransferase, EC 2.7.1.1, 2.7.1.2
   dATP-c0 + Sorbitol-c0 → H+-c0 + dADP-c0 + Sorbitol 6-phosphate-c0  (cytosol)
   Genes: NZ_KI912532_1_1518176_1517277

28. ITP:D-glucose 6-phosphotransferase, EC 2.7.1.1, 2.7.1.2
   ITP-c0 + alpha-D-Glucose-c0 → H+-c0 + IDP-c0 + alpha-D-Glucose 6-phosphate-c0  (cytosol)
   Genes: NZ_KI912532_1_1518176_1517277

29. alpha-D-Glucose 6-phosphate ketol-isomerase, EC 5.3.1.9
   alpha-D-Glucose 6-phosphate-c0 ⇌ beta-D-Fructose 6-phosphate-c0  (cytosol)
   Genes: NZ_KI912532_1_1506005_1504437

30. ITP:D-glucose 6-phosphotransferase, EC 2.7.1.1, 2.7.1.2
   ITP-c0 + beta-D-Glucose → H+-c0 + IDP-c0 + beta-D-Glucose 6-phosphate-c0  (cytosol)
   Genes: NZ_KI912532_1_1518176_1517277

31. ATP:D-fructose 6-phosphotransferase, EC 2.7.1.4
   ATP-c0 + D-Fructose-c0 → H+-c0 + ADP-c0 + beta-D-Fructose 6-phosphate-c0  (cytosol)
   Genes: NZ_KI912532_1_1518176_1517277 or NZ_KI912532_1_839601_840488

32. ITP:D-fructose 6-phosphotransferase, EC 2.7.1.1, 2.7.1.2
   ITP-c0 + D-Fructose-c0 → H+-c0 + IDP-c0 + beta-D-Fructose 6-phosphate-c0  (cytosol)
   Genes: NZ_KI912532_1_1518176_1517277

33. dATP:D-glucose 6-phosphotransferase, EC 2.7.1.1, 2.7.1.2
   dATP-c0 + alpha-D-Glucose-c0 → H+-c0 + dADP-c0 + alpha-D-Glucose 6-phosphate-c0  (cytosol)
   Genes: NZ_KI912532_1_1518176_1517277

34. dATP:D-glucose 6-phosphotransferase, EC 2.7.1.1, 2.7.1.2
   dATP-c0 + beta-D-Glucose → H+-c0 + dADP-c0 + beta-D-Glucose 6-phosphate-c0  (cytosol)
   Genes: NZ_KI912532_1_1518176_1517277

35. dATP:D-fructose 6-phosphotransferase, EC 2.7.1.1, 2.7.1.2
   D-Fructose-c0 + dATP-c0 → H+-c0 + dADP-c0 + beta-D-Fructose 6-phosphate-c0  (cytosol)
   Genes: NZ_KI912532_1_1518176_1517277

36. ATP:D-mannose 6-phosphotransferase, EC 2.7.1.1, 2.7.1.2
   ATP-c0 + ALPHA-D-MANNOSE → H+-c0 + ADP-c0 + D-mannose-6-phosphate-c0  (cytosol)
   Genes: NZ_KI912532_1_1518176_1517277

37. ATP:D-mannose 6-phosphotransferase, EC 2.7.1.1, 2.7.1.2
   ATP-c0 + beta-D-Mannose → H+-c0 + ADP-c0 + D-mannose-6-phosphate-c0  (cytosol)
   Genes: NZ_KI912532_1_1518176_1517277

38. ITP:D-mannose 6-phosphotransferase, EC 2.7.1.1, 2.7.1.2
   ITP-c0 + ALPHA-D-MANNOSE → H+-c0 + IDP-c0 + D-mannose-6-phosphate-c0  (cytosol)
   Genes: NZ_KI912532_1_1518176_1517277

39. ITP:D-mannose 6-phosphotransferase, EC 2.7.1.1, 2.7.1.2
   ITP-c0 + beta-D-Mannose → H+-c0 + IDP-c0 + D-mannose-6-phosphate-c0  (cytosol)
   Genes: NZ_KI912532_1_1518176_1517277

40. dATP:D-mannose 6-phosphotransferase, EC 2.7.1.1, 2.7.1.2
   dATP-c0 + ALPHA-D-MANNOSE → H+-c0 + D-mannose-6-phosphate-c0 + dADP-c0  (cytosol)
   Genes: NZ_KI912532_1_1518176_1517277

41. dATP:D-mannose 6-phosphotransferase, EC 2.7.1.1, 2.7.1.2
   dATP-c0 + beta-D-Mannose → H+-c0 + D-mannose-6-phosphate-c0 + dADP-c0  (cytosol)
   Genes: NZ_KI912532_1_1518176_1517277

42. ATP:alpha-D-glucose 6-phosphotransferase, EC 2.7.1.1, 2.7.1.2
   ATP-c0 + alpha-D-Glucose-c0 → H+-c0 + ADP-c0 + alpha-D-Glucose 6-phosphate-c0  (cytosol)
   Genes: NZ_KI912532_1_1518176_1517277

43. ATP:D-glucosamine 6-phosphotransferase, EC 2.7.1.1, 2.7.1.2
   ATP-c0 + beta-D-Glucosamine → H+-c0 + ADP-c0 + D-Glucosamine phosphate-c0  (cytosol)
   Genes: NZ_KI912532_1_1518176_1517277

44. ITP:D-glucosamine 6-phosphotransferase, EC 2.7.1.1, 2.7.1.2
   ITP-c0 + beta-D-Glucosamine → H+-c0 + IDP-c0 + D-Glucosamine phosphate-c0  (cytosol)
   Genes: NZ_KI912532_1_1518176_1517277

45. dATP:D-glucosamine 6-phosphotransferase, EC 2.7.1.1, 2.7.1.2
   dATP-c0 + beta-D-Glucosamine → H+-c0 + D-Glucosamine phosphate-c0 + dADP-c0  (cytosol)
   Genes: NZ_KI912532_1_1518176_1517277

46. ATP:D-fructose 6-phosphotransferase, EC 2.7.1.4
   ATP-c0 + beta-D-Fructose-c0 → H+-c0 + ADP-c0 + beta-D-Fructose 6-phosphate-c0  (cytosol)
   Genes: NZ_KI912532_1_1518176_1517277 or NZ_KI912532_1_839601_840488

Genes: NZ_KI912532_1_1518176_1517277, NZ_KI912532_1_626205_624850, NZ_KI912532_1_839601_840488, NZ_KI912532_1_1185564_1183744, NZ_KI912532_1_1506005_1504437, NZ_KI912532_1_1570088_1568517, NZ_KI912532_1_1957739_1959232, NZ_KI912532_1_2322410_2323882, NZ_KI912532_1_779562_778081, NZ_KI912532_1_25316_23973

Subsystem: UDP-N-acetyl-D-glucosamine biosynthesis II